Glycine, serine, alanine, and threonine metabolism in Staphylococcus aureus subsp aureus ATCC BAA 39
Subsystem of AGORA2 Staphylococcus aureus subsp aureus ATCC BAA 39, a genome-scale metabolic model of Staphylococcus aureus subsp aureus ATCC BAA 39, version 2.01. It holds 22 reactions and 23 genes.

reaction | equation | compartment | EC | gene rule | PMID
ASPKi: aspartate kinase, irreversible | L-aspartate + ATP -> 4-Phospho-L-aspartate + ADP | cytosol | - | 862516.3.1905.peg or 862516.3.1975.peg | -
ASAD: aspartate-semialdehyde dehydrogenase | L-Aspartate 4-semialdehyde + NADP+ + phosphate <-> 4-Phospho-L-aspartate + H+ + NADPH | cytosol | 1.2.1.11 | 862516.3.1904_2.peg | -
CHOLD: choline dehydrogenase | Choline + NAD+ -> betaine aldehyde + H+ + NADH | cytosol | 1.1.1.-, 1.1.1.1 | HMPREF0783_RS07625 | -
BETALDHx: betaine-aldehyde dehydrogenase | betaine aldehyde + H2O + NAD+ -> glycine betaine + 2 H+ + NADH | cytosol | 1.2.1.8 | HMPREF0783_RS07630 | -
BETALDHy: betaine-aldehyde dehydrogenase | betaine aldehyde + H2O + NADP+ -> glycine betaine + 2 H+ + NADPH | cytosol | 1.2.1.8 | HMPREF0783_RS07630 | -
GLYD: glycerate dehydrogenase | H+ + 3-hydroxypyruvate + NADH <-> D-glycerate + NAD+ | cytosol | 1.1.1.29 | HMPREF0783_RS15850 or HMPREF0783_RS05860 | -
GLYDy: Glycerate dehydrogenase (NADP) | H+ + 3-hydroxypyruvate + NADPH <-> D-glycerate + NADP+ | cytosol | 1.1.1.79, 1.1.1.81 | HMPREF0783_RS05860 or HMPREF0783_RS15850 | -
HSDx: homoserine dehydrogenase (NADH) | L-homoserine + NAD+ <-> L-Aspartate 4-semialdehyde + H+ + NADH | cytosol | 1.1.1.3 | 862516.3.1974.peg | -
HSDy: homoserine dehydrogenase (NADPH) | L-homoserine + NADP+ <-> L-Aspartate 4-semialdehyde + H+ + NADPH | cytosol | 1.1.1.3 | 862516.3.1974.peg | -
HSK: homoserine kinase | ATP + L-homoserine -> ADP + H+ + O-phosphonato-L-homoserine(2-) | cytosol | 2.7.1.39 | 862516.3.1972_6.peg | -
THRS: Threonine Synthase | H2O + O-phosphonato-L-homoserine(2-) -> phosphate + L-threonine | cytosol | 4.2.3.1 | 862516.3.1973.peg | -
THRAi: Threonine aldolase | L-threonine -> Acetaldehyde + Glycine | cytosol | - | 862516.3.1986.peg | -
GCCa: glycine-cleavage complex | Glycine + H+ + Lipoylprotein -> S-Aminomethyldihydrolipoylprotein + CO2 | cytosol | 1.4.4.2 | HMPREF0783_RS12615 or HMPREF0783_RS12610 | -
GCCb: glycine cleavage complex | S-Aminomethyldihydrolipoylprotein + 5,6,7,8-Tetrahydrofolate -> Dihydrolipolprotein + 5,10-Methylenetetrahydrofolate + Ammonium | cytosol | 2.1.2.10 | HMPREF0783_RS16110 and HMPREF0783_RS12605 | -
GCCc: glycine-cleavage complex | Dihydrolipolprotein + NAD+ -> H+ + Lipoylprotein + NADH | cytosol | 1.8.1.4 | (HMPREF0783_RS16110 and unknown gene) or (HMPREF0783_RS12610 and HMPREF0783_RS12615 and HMPREF0783_RS16110) | -
GHMT2r: Glycine Hydroxymethyltransferase, Reversible | L-serine + 5,6,7,8-Tetrahydrofolate <-> Glycine + H2O + 5,10-Methylenetetrahydrofolate | cytosol | 2.1.2.1 | 862516.3.108.peg | -
GLYATi: glycine C-acetyltransferase irreversible | Acetyl-CoA + Glycine -> L-2-amino-3-oxobutanoic acid + CoA | cytosol | - | 862516.3.2749_4.peg | -
THRD: L-threonine dehydrogenase | NAD+ + L-threonine -> L-2-amino-3-oxobutanoic acid + H+ + NADH | cytosol | 1.1.1.103 | 862516.3.2746.peg | -
THRD_L: L-Threonine Deaminase | L-threonine -> 2-Oxobutanoate + Ammonium | cytosol | 4.3.1.19 | 862516.3.1851_2.peg or 862516.3.57_3.peg | -
PGCDr: 3-Phospho-D-glycerateNAD+ 2-oxidoreductase | 3-Phospho-D-glycerate + NAD+ <-> 3-phosphonatooxypyruvate(3-) + H+ + NADH | cytosol | 1.1.1.95 | 862516.3.1566.peg | -
PSERT: Phosphoserine Transaminase | 3-phosphonatooxypyruvate(3-) + L-glutamate -> 2-Oxoglutarate + O-Phospho-L-serine | cytosol | 2.6.1.52 | 862516.3.1567_3.peg | -
PSP_L: Phosphoserine Phosphatase (L-Serine) | H2O + O-Phospho-L-serine -> phosphate + L-serine | cytosol | 3.1.3.3 | 862516.3.1565_4.peg | -

Genes: 862516.3.1904_2.peg, 862516.3.1905.peg, 862516.3.1975.peg, HMPREF0783_RS07630, HMPREF0783_RS07625, HMPREF0783_RS12615, HMPREF0783_RS12610, HMPREF0783_RS16110, HMPREF0783_RS12605, 862516.3.108.peg, 862516.3.2749_4.peg, HMPREF0783_RS15850, HMPREF0783_RS05860, 862516.3.1974.peg, 862516.3.1972_6.peg, 862516.3.1566.peg, 862516.3.1567_3.peg, 862516.3.1565_4.peg, 862516.3.1986.peg, 862516.3.2746.peg, 862516.3.1851_2.peg, 862516.3.57_3.peg, 862516.3.1973.peg